Mergem of draft translated to metanetx (mergem v1.1.0) (natJimenez/eukaryo_methods): Transport (part 6 of 18)
Organism: an organism or community that the file does not name
2014 reactions and 409 genes.
The model file names no subsystems; reactions are grouped by the subsystem or pathway that their identifiers have in BiGG, VMH, KEGG or MetaCyc, so a group may be only a fragment of its pathway.

618. Mitochondrial Carrier (MC) TCDB:2.A.29.19.1 (MNXR106275)
   L-Arginine [cytosol] + L-Lysine [mitochondrion] + H+ [cytosol] → L-Arginine [mitochondrion] + L-Lysine [cytosol] + H+ [mitochondrion]
   Genes: gp___ONE____ZERO____ZERO____SEVEN____FIVE____EIGHT____TWO____ZERO____FOUR__

619. Mitochondrial Carrier (MC) TCDB:2.A.29.19.1 (MNXR106280)
   L-Arginine [mitochondrion] + H+ [cytosol] + Ornithine [cytosol] → L-Arginine [cytosol] + H+ [mitochondrion] + Ornithine [mitochondrion]
   Genes: gp___ONE____ZERO____ZERO____SEVEN____FIVE____EIGHT____TWO____ZERO____FOUR__

620. Mitochondrial Carrier (MC) TCDB:2.A.29.19.1 (MNXR106283)
   L-Arginine [cytosol] + H+ [cytosol] + Ornithine [mitochondrion] → L-Arginine [mitochondrion] + H+ [mitochondrion] + Ornithine [cytosol]
   Genes: gp___ONE____ZERO____ZERO____SEVEN____FIVE____EIGHT____TWO____ZERO____FOUR__

621. Mitochondrial Carrier (MC) TCDB:2.A.29.19.1 (MNXR106281)
   L-Arginine [mitochondrion] + L-Citrulline [cytosol] + H+ [cytosol] → L-Arginine [cytosol] + L-Citrulline [mitochondrion] + H+ [mitochondrion]
   Genes: gp___ONE____ZERO____ZERO____SEVEN____FIVE____EIGHT____TWO____ZERO____FOUR__

622. Mitochondrial Carrier (MC) TCDB:2.A.29.19.1 (MNXR106290)
   L-Arginine [cytosol] + L-Citrulline [mitochondrion] + H+ [cytosol] → L-Arginine [mitochondrion] + L-Citrulline [cytosol] + H+ [mitochondrion]
   Genes: gp___ONE____ZERO____ZERO____SEVEN____FIVE____EIGHT____TWO____ZERO____FOUR__

623. Y+LAT2 Utilized transport (MNXR105872)
   L-Citrulline [cytosol] + L-Leucine [extracellular] + Sodium [extracellular] → L-Citrulline [extracellular] + L-Leucine [cytosol] + Sodium [cytosol]
   Genes: gp___ONE____ZERO____ZERO____SEVEN____SIX____ZERO____FOUR____ZERO____THREE__

624. Mitochondrial Carrier (MC) TCDB:2.A.29.19.1 (MNXR106278)
   H+ [cytosol] + L-Citrulline [cytosol] + L-Lysine [mitochondrion] → H+ [mitochondrion] + L-Citrulline [mitochondrion] + L-Lysine [cytosol]
   Genes: gp___ONE____ZERO____ZERO____SEVEN____FIVE____EIGHT____TWO____ZERO____FOUR__

625. Mitochondrial Carrier (Mc) Tcdb:2.A.29.19.1 (MNXR163369)
   L-Citrulline [mitochondrion] + H+ [cytosol] + Ornithine [cytosol] → L-Citrulline [cytosol] + H+ [mitochondrion] + Ornithine [mitochondrion]
   Genes: gp___ONE____ZERO____ZERO____SEVEN____FIVE____EIGHT____TWO____ZERO____FOUR__

626. Mitochondrial Carrier (MC) TCDB:2.A.29.19.1 (MNXR106288)
   L-Citrulline [cytosol] + L-Histidine [mitochondrion] + H+ [cytosol] → L-Citrulline [mitochondrion] + L-Histidine [cytosol] + H+ [mitochondrion]
   Genes: gp___ONE____ZERO____ZERO____SEVEN____FIVE____EIGHT____TWO____ZERO____FOUR__

627. Mitochondrial Carrier (MC) TCDB:2.A.29.19.1 (MNXR106282)
   L-Lysine [cytosol] + H+ [cytosol] + Ornithine [mitochondrion] → L-Lysine [mitochondrion] + H+ [mitochondrion] + Ornithine [cytosol]
   Genes: gp___ONE____ZERO____ZERO____SEVEN____FIVE____EIGHT____TWO____ZERO____FOUR__

628. Y+LAT2 Utilized transport (MNXR105845)
   L-Methionine [extracellular] + Sodium [extracellular] + Ornithine [cytosol] → L-Methionine [cytosol] + Sodium [cytosol] + Ornithine [extracellular]
   Genes: gp___ONE____ZERO____ZERO____SEVEN____SIX____ZERO____FOUR____ZERO____THREE__

629. L-methionine transport via diffusion (extracellular to cytosol) (MNXR101493)
   L-Methionine [extracellular] ⇌ L-Methionine [cytosol]
   Genes: gp___ONE____ZERO____ZERO____SEVEN____FIVE____SEVEN____SIX____ONE____SEVEN__ or gp___ONE____ZERO____ZERO____SEVEN____SIX____SEVEN____SEVEN____THREE____ZERO__

630. Amino Acid-Polyamine-Organocation (APC) TCDB:2.A.3.8.1 (MNXR105551)
   L-Methionine [extracellular] + L-Tryptophan [cytosol] ⇌ L-Methionine [cytosol] + L-Tryptophan [extracellular]
   Genes: gp___ONE____ZERO____ZERO____SEVEN____SIX____EIGHT____SIX____SIX____SEVEN__

631. Amino Acid-Polyamine-Organocation (APC) TCDB:2.A.3.8.1 (MNXR105552)
   L-Methionine [extracellular] + L-Phenylalanine [cytosol] ⇌ L-Methionine [cytosol] + L-Phenylalanine [extracellular]
   Genes: gp___ONE____ZERO____ZERO____SEVEN____SIX____EIGHT____SIX____SIX____SEVEN__

632. Amino Acid-Polyamine-Organocation (APC) TCDB:2.A.3.8.1 (MNXR105553)
   L-Methionine [extracellular] + L-Tyrosine [cytosol] ⇌ L-Methionine [cytosol] + L-Tyrosine [extracellular]
   Genes: gp___ONE____ZERO____ZERO____SEVEN____SIX____EIGHT____SIX____SIX____SEVEN__

633. Amino Acid-Polyamine-Organocation (APC) TCDB:2.A.3.8.1 (MNXR105554)
   L-Cysteine [cytosol] + L-Methionine [extracellular] ⇌ L-Cysteine [extracellular] + L-Methionine [cytosol]
   Genes: gp___ONE____ZERO____ZERO____SEVEN____SIX____EIGHT____SIX____SIX____SEVEN__

634. Transport of L-Cysteine into the intestinal cells by ATB0 transporter (MNXR96991)
   Chloride [extracellular] + L-Cysteine [extracellular] + 2 Sodium [extracellular] → Chloride [cytosol] + L-Cysteine [cytosol] + 2 Sodium [cytosol]
   Genes: gp___ONE____ZERO____ZERO____SEVEN____FIVE____ONE____ONE____NINE____FOUR__

635. 2-Methylbutyrylglycine Transport, Extracellular (MNXR155173)
   2-Methylbutyrylglycine [cytosol] + Chloride [cytosol] + 3 Sodium [cytosol] ⇌ 2-Methylbutyrylglycine [extracellular] + Chloride [extracellular] + 3 Sodium [extracellular]
   Genes: gp___ONE____ZERO____ZERO____SEVEN____SIX____ONE____FOUR____FIVE____ZERO__

636. Transport of beta alanine into the intestinal cells by beta transport system (MNXR96210)
   Beta-Alanine [extracellular] + Chloride [extracellular] + 2 Sodium [extracellular] → Beta-Alanine [cytosol] + Chloride [cytosol] + 2 Sodium [cytosol]
   Genes: gp___ONE____ZERO____ZERO____SEVEN____SIX____FIVE____FOUR____SEVEN____EIGHT__

637. B-Alanine Secretion via Secretory Vesicle (ATP Driven) (MNXR96211)
   Beta-Alanine [cytosol] + ATP [cytosol] + H2O [cytosol] → ADP [cytosol] + Beta-Alanine [extracellular] + H+ [cytosol] + Orthophosphate [cytosol]
   Genes: gp___ONE____ZERO____ZERO____SEVEN____SIX____ZERO____SEVEN____FOUR____SEVEN__

638. Beta Alanine transport in via proton symport (MNXR96212)
   Beta-Alanine [extracellular] + H+ [extracellular] → Beta-Alanine [cytosol] + H+ [cytosol]
   Genes: gp___ONE____ZERO____ZERO____SEVEN____SIX____SIX____ZERO____NINE____THREE__

639. Major Facilitator(MFS) TCDB:2.A.1.14.6 (MNXR96797)
   Chloride [extracellular] ⇌ Chloride [cytosol]
   Genes: gp___ONE____ZERO____ZERO____SEVEN____FIVE____FOUR____FIVE____ZERO____SIX__

640. K+-Cl- cotransporter (NH4+) (MNXR100929)
   Chloride [extracellular] + Ammonium [extracellular] ⇌ Chloride [cytosol] + Ammonium [cytosol]
   Genes: gp___ONE____ZERO____ZERO____SEVEN____FIVE____ONE____ONE____FIVE____NINE__ or gp___ONE____ZERO____ZERO____SEVEN____SIX____FOUR____SEVEN____FOUR____FIVE__ or gp___ONE____ZERO____ZERO____SEVEN____SEVEN____ONE____SIX____EIGHT____FIVE__

641. K+-Cl- cotransport (MNXR100930)
   Chloride [extracellular] + Potassium [extracellular] ⇌ Chloride [cytosol] + Potassium [cytosol]
   Genes: gp___ONE____ZERO____ZERO____SEVEN____SIX____FOUR____SEVEN____FOUR____FIVE__ or gp___ONE____ZERO____ZERO____SEVEN____SIX____EIGHT____FOUR____ONE____THREE__ or gp___ONE____ZERO____ZERO____SEVEN____SEVEN____ONE____SIX____EIGHT____FIVE__ or gp___ONE____ZERO____ZERO____SEVEN____FIVE____ONE____ONE____FIVE____NINE__

642. Bicarbonate transport (HCl/NaHCO3 exchange) (NAHCO3)
   H+ [cytosol] + Chloride [cytosol] + Bicarbonate [extracellular] + Sodium [extracellular] ⇌ H+ [extracellular] + Chloride [extracellular] + Bicarbonate [cytosol] + Sodium [cytosol]
   Genes: gp___ONE____ZERO____ZERO____SEVEN____SEVEN____THREE____ZERO____SEVEN____SEVEN__ or gp___ONE____ZERO____ZERO____SEVEN____SIX____SIX____ONE____FOUR____THREE__

643. 12-Dehydrocholic acid transport via bicarbonate countertransport (MNXR153762)
   12-Dehydrocholic acid; 12-Oxodeoxycholic acid; 12oxo-3alpha,7alpha-Dihydroxy-5beta-cholan-24-oic acid [extracellular] + Bicarbonate [cytosol] ⇌ 12-Dehydrocholic acid; 12-Oxodeoxycholic acid; 12oxo-3alpha,7alpha-Dihydroxy-5beta-cholan-24-oic acid [cytosol] + Bicarbonate [extracellular]
   Genes: gp___ONE____ZERO____ZERO____SEVEN____SEVEN____FOUR____TWO____NINE____EIGHT__ or gp___ONE____ZERO____ZERO____SEVEN____SIX____THREE____SIX____THREE____THREE__ or gp___ONE____ZERO____ZERO____SEVEN____FIVE____ONE____ZERO____EIGHT____FIVE__ or gp___ONE____ZERO____ZERO____SEVEN____FIVE____THREE____SEVEN____SIX____FIVE__

644. 12-Dehydrocholic acid ABC bile acid transporter (MNXR153761)
   12-Dehydrocholic acid; 12-Oxodeoxycholic acid; 12oxo-3alpha,7alpha-Dihydroxy-5beta-cholan-24-oic acid [cytosol] + ATP [cytosol] + H2O [cytosol] → 12-Dehydrocholic acid; 12-Oxodeoxycholic acid; 12oxo-3alpha,7alpha-Dihydroxy-5beta-cholan-24-oic acid [extracellular] + ADP [cytosol] + H+ [cytosol] + Orthophosphate [cytosol]
   Genes: gp___ONE____ZERO____ZERO____SEVEN____SIX____SEVEN____FIVE____FIVE____EIGHT__ or gp___ONE____ZERO____ZERO____SEVEN____SIX____TWO____FOUR____EIGHT____ZERO__ or gp___ONE____ZERO____ZERO____SIX____EIGHT____NINE____TWO____TWO____ZERO__ or gp___ONE____ZERO____ZERO____SEVEN____SIX____SIX____SEVEN____FIVE____FOUR__

645. 12-Dehydrocholic acid transport via sodium cotransport (MNXR153763)
   2 Sodium [extracellular] + 12-Dehydrocholic acid; 12-Oxodeoxycholic acid; 12oxo-3alpha,7alpha-Dihydroxy-5beta-cholan-24-oic acid [extracellular] → 2 Sodium [cytosol] + 12-Dehydrocholic acid; 12-Oxodeoxycholic acid; 12oxo-3alpha,7alpha-Dihydroxy-5beta-cholan-24-oic acid [cytosol]
   Genes: gp___ONE____ZERO____ZERO____SEVEN____FIVE____SIX____NINE____NINE____EIGHT__ or gp___ONE____ZERO____ZERO____SIX____EIGHT____NINE____THREE____NINE____SIX__

646. Uptake of 2-hydroxy-atorvastatin-acid into hepatocytes (MNXR153869)
   2-hydroxy-atorvastatin-acid / ortho-hydroxy-atorvastatin acid [extracellular] + Bicarbonate [cytosol] ⇌ 2-hydroxy-atorvastatin-acid / ortho-hydroxy-atorvastatin acid [cytosol] + Bicarbonate [extracellular]
   Genes: gp___ONE____ZERO____ZERO____SEVEN____SIX____THREE____SIX____THREE____THREE__

647. Efflux of 2-hydroxy-atorvastatin-acid into bile (MNXR153868)
   2-hydroxy-atorvastatin-acid / ortho-hydroxy-atorvastatin acid [cytosol] + ATP [cytosol] + H2O [cytosol] → 2-hydroxy-atorvastatin-acid / ortho-hydroxy-atorvastatin acid [extracellular] + ADP [cytosol] + H+ [cytosol] + Orthophosphate [cytosol]
   Genes: gp___ONE____ZERO____ZERO____SIX____EIGHT____NINE____TWO____TWO____ZERO__ or gp___ONE____ZERO____ZERO____SIX____EIGHT____TWO____FIVE____THREE____SEVEN__

648. Uptake of 2-hydroxy-atorvastatin-lactone into hepatocytes (MNXR153875)
   2-hydroxy-atorvastatin-lactone / ortho-hydroxy-atorvastatin lactone [extracellular] + Bicarbonate [cytosol] ⇌ 2-hydroxy-atorvastatin-lactone / ortho-hydroxy-atorvastatin lactone [cytosol] + Bicarbonate [extracellular]
   Genes: gp___ONE____ZERO____ZERO____SEVEN____SIX____THREE____SIX____THREE____THREE__

649. Bicarbonate transport (Na/HCO3 1:2 cotransport) (2HCO3)
   2 Bicarbonate [extracellular] + Sodium [extracellular] ⇌ 2 Bicarbonate [cytosol] + Sodium [cytosol]
   Genes: gp___ONE____ZERO____ZERO____SEVEN____SEVEN____ONE____FIVE____ONE____SEVEN__ or gp___ONE____ZERO____ZERO____SEVEN____SIX____THREE____SIX____TWO____THREE__

650. Uptake of 3-alpha-5-beta-dihydroxy pravastatin by hepatocytes (MNXR153902)
   3'-alpha,5'beta-dihydroxy-pravastatin / 3'-alpha5'beta6'beta-trihydroxy pravastatin [extracellular] + Bicarbonate [cytosol] ⇌ 3'-alpha,5'beta-dihydroxy-pravastatin / 3'-alpha5'beta6'beta-trihydroxy pravastatin [cytosol] + Bicarbonate [extracellular]
   Genes: gp___ONE____ZERO____ZERO____SEVEN____SIX____THREE____SIX____THREE____THREE__

651. 3-Dehydrochenodeoxycholic acid transport via bicarbonate countertransport (MNXR153911)
   3-Dehydrochenodeoxychollyc acid; 7oxo-3alpha-hydroxy-5beta-cholan-24-oic acid [extracellular] + Bicarbonate [cytosol] ⇌ 3-Dehydrochenodeoxychollyc acid; 7oxo-3alpha-hydroxy-5beta-cholan-24-oic acid [cytosol] + Bicarbonate [extracellular]
   Genes: gp___ONE____ZERO____ZERO____SEVEN____SEVEN____FOUR____TWO____NINE____EIGHT__ or gp___ONE____ZERO____ZERO____SEVEN____SIX____THREE____SIX____THREE____THREE__ or gp___ONE____ZERO____ZERO____SEVEN____FIVE____ONE____ZERO____EIGHT____FIVE__ or gp___ONE____ZERO____ZERO____SEVEN____FIVE____THREE____SEVEN____SIX____FIVE__

652. 3-Dehydrochenodeoxycholic acid ABC bile acid transporter (MNXR153910)
   3-Dehydrochenodeoxychollyc acid; 7oxo-3alpha-hydroxy-5beta-cholan-24-oic acid [cytosol] + ATP [cytosol] + H2O [cytosol] → ADP [cytosol] + H+ [cytosol] + 3-Dehydrochenodeoxychollyc acid; 7oxo-3alpha-hydroxy-5beta-cholan-24-oic acid [extracellular] + Orthophosphate [cytosol]
   Genes: gp___ONE____ZERO____ZERO____SEVEN____SIX____SEVEN____FIVE____FIVE____EIGHT__ or gp___ONE____ZERO____ZERO____SEVEN____SIX____TWO____FOUR____EIGHT____ZERO__ or gp___ONE____ZERO____ZERO____SIX____EIGHT____NINE____TWO____TWO____ZERO__ or gp___ONE____ZERO____ZERO____SEVEN____SIX____SIX____SEVEN____FIVE____FOUR__

653. 3-Dehydrochenodeoxycholic acid transport via sodium cotransport (MNXR153912)
   3-Dehydrochenodeoxychollyc acid; 7oxo-3alpha-hydroxy-5beta-cholan-24-oic acid [extracellular] + 2 Sodium [extracellular] → 3-Dehydrochenodeoxychollyc acid; 7oxo-3alpha-hydroxy-5beta-cholan-24-oic acid [cytosol] + 2 Sodium [cytosol]
   Genes: gp___ONE____ZERO____ZERO____SEVEN____FIVE____SIX____NINE____NINE____EIGHT__ or gp___ONE____ZERO____ZERO____SIX____EIGHT____NINE____THREE____NINE____SIX__

654. 3-Dehydrocholic acid  transport via bicarbonate countertransport (MNXR153914)
   3-Dehydrocholic acid; 3oxo-7alpha,12alpha-Dihydroxy-5beta-cholan-24-oic acid [extracellular] + Bicarbonate [cytosol] ⇌ 3-Dehydrocholic acid; 3oxo-7alpha,12alpha-Dihydroxy-5beta-cholan-24-oic acid [cytosol] + Bicarbonate [extracellular]
   Genes: gp___ONE____ZERO____ZERO____SEVEN____SEVEN____FOUR____TWO____NINE____EIGHT__ or gp___ONE____ZERO____ZERO____SEVEN____SIX____THREE____SIX____THREE____THREE__ or gp___ONE____ZERO____ZERO____SEVEN____FIVE____ONE____ZERO____EIGHT____FIVE__ or gp___ONE____ZERO____ZERO____SEVEN____FIVE____THREE____SEVEN____SIX____FIVE__

655. 3-Dehydrocholic acid  ABC bile acid transporter (MNXR153913)
   3-Dehydrocholic acid; 3oxo-7alpha,12alpha-Dihydroxy-5beta-cholan-24-oic acid [cytosol] + ATP [cytosol] + H2O [cytosol] → 3-Dehydrocholic acid; 3oxo-7alpha,12alpha-Dihydroxy-5beta-cholan-24-oic acid [extracellular] + ADP [cytosol] + H+ [cytosol] + Orthophosphate [cytosol]
   Genes: gp___ONE____ZERO____ZERO____SEVEN____SIX____SEVEN____FIVE____FIVE____EIGHT__ or gp___ONE____ZERO____ZERO____SEVEN____SIX____TWO____FOUR____EIGHT____ZERO__ or gp___ONE____ZERO____ZERO____SIX____EIGHT____NINE____TWO____TWO____ZERO__ or gp___ONE____ZERO____ZERO____SEVEN____SIX____SIX____SEVEN____FIVE____FOUR__

656. 3-Dehydrocholic acid  transport via sodium cotransport (MNXR153915)
   3-Dehydrocholic acid; 3oxo-7alpha,12alpha-Dihydroxy-5beta-cholan-24-oic acid [extracellular] + 2 Sodium [extracellular] → 3-Dehydrocholic acid; 3oxo-7alpha,12alpha-Dihydroxy-5beta-cholan-24-oic acid [cytosol] + 2 Sodium [cytosol]
   Genes: gp___ONE____ZERO____ZERO____SEVEN____FIVE____SIX____NINE____NINE____EIGHT__ or gp___ONE____ZERO____ZERO____SIX____EIGHT____NINE____THREE____NINE____SIX__

657. 3-dehydro-deoxycholic acid transport via bicarbonate countertransport (MNXR153918)
   3-dehydro-Deoxycholate [extracellular] + Bicarbonate [cytosol] ⇌ 3-dehydro-Deoxycholate [cytosol] + Bicarbonate [extracellular]
   Genes: gp___ONE____ZERO____ZERO____SEVEN____SEVEN____FOUR____TWO____NINE____EIGHT__ or gp___ONE____ZERO____ZERO____SEVEN____SIX____THREE____SIX____THREE____THREE__ or gp___ONE____ZERO____ZERO____SEVEN____FIVE____ONE____ZERO____EIGHT____FIVE__ or gp___ONE____ZERO____ZERO____SEVEN____FIVE____THREE____SEVEN____SIX____FIVE__

658. 3-dehydro-deoxycholic acid ABC bile acid transporter (MNXR153917)
   3-dehydro-Deoxycholate [cytosol] + ATP [cytosol] + H2O [cytosol] → 3-dehydro-Deoxycholate [extracellular] + ADP [cytosol] + H+ [cytosol] + Orthophosphate [cytosol]
   Genes: gp___ONE____ZERO____ZERO____SEVEN____SIX____SEVEN____FIVE____FIVE____EIGHT__ or gp___ONE____ZERO____ZERO____SEVEN____SIX____TWO____FOUR____EIGHT____ZERO__ or gp___ONE____ZERO____ZERO____SIX____EIGHT____NINE____TWO____TWO____ZERO__

659. 3-dehydro-deoxycholic acid transport via sodium cotransport (MNXR153919)
   2 Sodium [extracellular] + 3-dehydro-Deoxycholate [extracellular] → 2 Sodium [cytosol] + 3-dehydro-Deoxycholate [cytosol]
   Genes: gp___ONE____ZERO____ZERO____SEVEN____FIVE____SIX____NINE____NINE____EIGHT__ or gp___ONE____ZERO____ZERO____SIX____EIGHT____NINE____THREE____NINE____SIX__

660. 3-dehydro-lithocholic acid transport via bicarbonate countertransport (MNXR153922)
   3-dehydro-Lithocholate [extracellular] + Bicarbonate [cytosol] ⇌ 3-dehydro-Lithocholate [cytosol] + Bicarbonate [extracellular]
   Genes: gp___ONE____ZERO____ZERO____SEVEN____SEVEN____FOUR____TWO____NINE____EIGHT__ or gp___ONE____ZERO____ZERO____SEVEN____SIX____THREE____SIX____THREE____THREE__ or gp___ONE____ZERO____ZERO____SEVEN____FIVE____ONE____ZERO____EIGHT____FIVE__ or gp___ONE____ZERO____ZERO____SEVEN____FIVE____THREE____SEVEN____SIX____FIVE__

661. 3-dehydro-lithocholic acid ABC bile acid transporter (MNXR153921)
   3-dehydro-Lithocholate [cytosol] + ATP [cytosol] + H2O [cytosol] → 3-dehydro-Lithocholate [extracellular] + ADP [cytosol] + H+ [cytosol] + Orthophosphate [cytosol]
   Genes: gp___ONE____ZERO____ZERO____SEVEN____SIX____SEVEN____FIVE____FIVE____EIGHT__ or gp___ONE____ZERO____ZERO____SEVEN____SIX____TWO____FOUR____EIGHT____ZERO__ or gp___ONE____ZERO____ZERO____SIX____EIGHT____NINE____TWO____TWO____ZERO__

662. 3-dehydro-lithocholic acid transport via sodium cotransport (MNXR153923)
   3-dehydro-Lithocholate [extracellular] + 2 Sodium [extracellular] → 2 Sodium [cytosol] + 3-dehydro-Lithocholate [cytosol]
   Genes: gp___ONE____ZERO____ZERO____SEVEN____FIVE____SIX____NINE____NINE____EIGHT__ or gp___ONE____ZERO____ZERO____SIX____EIGHT____NINE____THREE____NINE____SIX__

663. Bicarbonate transport (Na/HCO3 1:3 cotransport) (3HCO3)
   3 Bicarbonate [extracellular] + Sodium [extracellular] ⇌ 3 Bicarbonate [cytosol] + Sodium [cytosol]
   Genes: gp___ONE____ZERO____ZERO____SEVEN____SEVEN____ONE____FIVE____ONE____SEVEN__ or gp___ONE____ZERO____ZERO____SEVEN____SIX____THREE____SIX____TWO____THREE__

664. Uptake of 3-hydroxy pravastatin by hepatocytes (MNXR153954)
   3'-S-hydroxy-pravastatin [extracellular] + Bicarbonate [cytosol] ⇌ 3'-S-hydroxy-pravastatin [cytosol] + Bicarbonate [extracellular]
   Genes: gp___ONE____ZERO____ZERO____SEVEN____SIX____THREE____SIX____THREE____THREE__

665. Uptake of 3-alpha-iso-pravastatin by hepatocytes (MNXR153962)
   3-alpha-iso-pravastatin [extracellular] + Bicarbonate [cytosol] ⇌ 3-alpha-iso-pravastatin [cytosol] + Bicarbonate [extracellular]
   Genes: gp___ONE____ZERO____ZERO____SEVEN____SIX____THREE____SIX____THREE____THREE__

666. Efflux of 3-alpha-iso-pravastatin into bile (MNXR153961)
   3-alpha-iso-pravastatin [cytosol] + ATP [cytosol] + H2O [cytosol] → Orthophosphate [cytosol] + H+ [cytosol] + 3-alpha-iso-pravastatin [extracellular] + ADP [cytosol]
   Genes: gp___ONE____ZERO____ZERO____SIX____EIGHT____NINE____TWO____TWO____ZERO__ or gp___ONE____ZERO____ZERO____SEVEN____SIX____ONE____FIVE____ZERO____THREE__ or gp___ONE____ZERO____ZERO____SEVEN____SIX____TWO____FOUR____EIGHT____ZERO__

667. Uptake of 4-hydroxy-atorvastatin-acid into hepatocytes (MNXR154011)
   4-hydroxy-atorvastatin-acid / para-hydroxy-atorvastatin acid [extracellular] + Bicarbonate [cytosol] ⇌ 4-hydroxy-atorvastatin-acid / para-hydroxy-atorvastatin acid [cytosol] + Bicarbonate [extracellular]
   Genes: gp___ONE____ZERO____ZERO____SEVEN____SIX____THREE____SIX____THREE____THREE__

668. Efflux of 4-hydroxy-atorvastatin-acid into bile (MNXR154010)
   ATP [cytosol] + 4-hydroxy-atorvastatin-acid / para-hydroxy-atorvastatin acid [cytosol] + H2O [cytosol] → 4-hydroxy-atorvastatin-acid / para-hydroxy-atorvastatin acid [extracellular] + ADP [cytosol] + H+ [cytosol] + Orthophosphate [cytosol]
   Genes: gp___ONE____ZERO____ZERO____SIX____EIGHT____NINE____TWO____TWO____ZERO__ or gp___ONE____ZERO____ZERO____SIX____EIGHT____TWO____FIVE____THREE____SEVEN__

669. Uptake of 4-hydroxy-atorvastatin-lactone into hepatocytes (MNXR154015)
   4-hydroxy-atorvastatin-lactone / para-hydroxy-atorvastatin lactone [extracellular] + Bicarbonate [cytosol] ⇌ 4-hydroxy-atorvastatin-lactone / para-hydroxy-atorvastatin lactone [cytosol] + Bicarbonate [extracellular]
   Genes: gp___ONE____ZERO____ZERO____SEVEN____SIX____THREE____SIX____THREE____THREE__

670. Uptake of 6-epi-pravastatin by hepatocytes (MNXR154088)
   6-epipravastatin [extracellular] + Bicarbonate [cytosol] ⇌ 6-epipravastatin [cytosol] + Bicarbonate [extracellular]
   Genes: gp___ONE____ZERO____ZERO____SEVEN____SIX____THREE____SIX____THREE____THREE__

671. Efflux of 6-epipravastatin into bile (MNXR154086)
   ATP [cytosol] + 6-epipravastatin [cytosol] + H2O [cytosol] → 6-epipravastatin [extracellular] + ADP [cytosol] + H+ [cytosol] + Orthophosphate [cytosol]
   Genes: gp___ONE____ZERO____ZERO____SIX____EIGHT____NINE____TWO____TWO____ZERO__ or gp___ONE____ZERO____ZERO____SEVEN____SIX____ONE____FIVE____ZERO____THREE__ or gp___ONE____ZERO____ZERO____SEVEN____SIX____TWO____FOUR____EIGHT____ZERO__

672. 7-Dehydrochenodeoxycholic acid transport via bicarbonate countertransport (MNXR154124)
   7-Dehydrochenodeoxycholic acid; 7oxo-3alpha-hydroxy-5beta-cholan-24-oic acid [extracellular] + Bicarbonate [cytosol] ⇌ 7-Dehydrochenodeoxycholic acid; 7oxo-3alpha-hydroxy-5beta-cholan-24-oic acid [cytosol] + Bicarbonate [extracellular]
   Genes: gp___ONE____ZERO____ZERO____SEVEN____SEVEN____FOUR____TWO____NINE____EIGHT__ or gp___ONE____ZERO____ZERO____SEVEN____SIX____THREE____SIX____THREE____THREE__ or gp___ONE____ZERO____ZERO____SEVEN____FIVE____ONE____ZERO____EIGHT____FIVE__ or gp___ONE____ZERO____ZERO____SEVEN____FIVE____THREE____SEVEN____SIX____FIVE__

673. 7-Dehydrochenodeoxycholic acid ABC bile acid transporter (MNXR154123)
   7-Dehydrochenodeoxycholic acid; 7oxo-3alpha-hydroxy-5beta-cholan-24-oic acid [cytosol] + ATP [cytosol] + H2O [cytosol] → 7-Dehydrochenodeoxycholic acid; 7oxo-3alpha-hydroxy-5beta-cholan-24-oic acid [extracellular] + ADP [cytosol] + H+ [cytosol] + Orthophosphate [cytosol]
   Genes: gp___ONE____ZERO____ZERO____SEVEN____SIX____SEVEN____FIVE____FIVE____EIGHT__ or gp___ONE____ZERO____ZERO____SEVEN____SIX____TWO____FOUR____EIGHT____ZERO__ or gp___ONE____ZERO____ZERO____SIX____EIGHT____NINE____TWO____TWO____ZERO__ or gp___ONE____ZERO____ZERO____SEVEN____SIX____SIX____SEVEN____FIVE____FOUR__

674. 7-Dehydrochenodeoxycholic acid transport via sodium cotransport (MNXR154125)
   7-Dehydrochenodeoxycholic acid; 7oxo-3alpha-hydroxy-5beta-cholan-24-oic acid [extracellular] + 2 Sodium [extracellular] → 7-Dehydrochenodeoxycholic acid; 7oxo-3alpha-hydroxy-5beta-cholan-24-oic acid [cytosol] + 2 Sodium [cytosol]
   Genes: gp___ONE____ZERO____ZERO____SEVEN____FIVE____SIX____NINE____NINE____EIGHT__ or gp___ONE____ZERO____ZERO____SIX____EIGHT____NINE____THREE____NINE____SIX__

675. 7-Dehydrocholic acid transport via bicarbonate countertransport (MNXR154127)
   7-Dehydrocholic acid; 7-Oxodeoxycholic acid; 7oxo-3alpha,12alpha-Dihydroxy-5beta-cholan-24-oic acid [extracellular] + Bicarbonate [cytosol] ⇌ 7-Dehydrocholic acid; 7-Oxodeoxycholic acid; 7oxo-3alpha,12alpha-Dihydroxy-5beta-cholan-24-oic acid [cytosol] + Bicarbonate [extracellular]
   Genes: gp___ONE____ZERO____ZERO____SEVEN____SEVEN____FOUR____TWO____NINE____EIGHT__ or gp___ONE____ZERO____ZERO____SEVEN____SIX____THREE____SIX____THREE____THREE__ or gp___ONE____ZERO____ZERO____SEVEN____FIVE____ONE____ZERO____EIGHT____FIVE__ or gp___ONE____ZERO____ZERO____SEVEN____FIVE____THREE____SEVEN____SIX____FIVE__

676. 7-Dehydrocholic acid ABC bile acid transporter (MNXR154126)
   ATP [cytosol] + 7-Dehydrocholic acid; 7-Oxodeoxycholic acid; 7oxo-3alpha,12alpha-Dihydroxy-5beta-cholan-24-oic acid [cytosol] + H2O [cytosol] → ADP [cytosol] + 7-Dehydrocholic acid; 7-Oxodeoxycholic acid; 7oxo-3alpha,12alpha-Dihydroxy-5beta-cholan-24-oic acid [extracellular] + H+ [cytosol] + Orthophosphate [cytosol]
   Genes: gp___ONE____ZERO____ZERO____SEVEN____SIX____SEVEN____FIVE____FIVE____EIGHT__ or gp___ONE____ZERO____ZERO____SEVEN____SIX____TWO____FOUR____EIGHT____ZERO__ or gp___ONE____ZERO____ZERO____SIX____EIGHT____NINE____TWO____TWO____ZERO__ or gp___ONE____ZERO____ZERO____SEVEN____SIX____SIX____SEVEN____FIVE____FOUR__

677. 7-Dehydrocholic acid transport via sodium cotransport (MNXR154128)
   7-Dehydrocholic acid; 7-Oxodeoxycholic acid; 7oxo-3alpha,12alpha-Dihydroxy-5beta-cholan-24-oic acid [extracellular] + 2 Sodium [extracellular] → 7-Dehydrocholic acid; 7-Oxodeoxycholic acid; 7oxo-3alpha,12alpha-Dihydroxy-5beta-cholan-24-oic acid [cytosol] + 2 Sodium [cytosol]
   Genes: gp___ONE____ZERO____ZERO____SEVEN____FIVE____SIX____NINE____NINE____EIGHT__ or gp___ONE____ZERO____ZERO____SIX____EIGHT____NINE____THREE____NINE____SIX__

678. Uptake of atorvastatin by enterocytes (MNXR154823)
   atorvastatin-acid [extracellular] + Bicarbonate [cytosol] ⇌ atorvastatin-acid [cytosol] + Bicarbonate [extracellular]
   Genes: gp___ONE____ZERO____ZERO____SEVEN____SIX____THREE____SIX____THREE____THREE__

679. Uptake of atorvastatin by enterocytes by MCT1 (MNXR154822)
   atorvastatin-acid [extracellular] + H+ [extracellular] ⇌ atorvastatin-acid [cytosol] + H+ [cytosol]
   Genes: gp___ONE____ZERO____ZERO____SEVEN____SEVEN____FIVE____ZERO____ZERO____FOUR__

680. Efflux of atorvastatin acid by P-gp from the enterocytes into lumen (MNXR154827)
   ATP [cytosol] + atorvastatin-acid [cytosol] + H2O [cytosol] → ADP [cytosol] + atorvastatin-acid [extracellular] + H+ [cytosol] + Orthophosphate [cytosol]
   Genes: gp___ONE____ZERO____ZERO____SIX____EIGHT____TWO____FIVE____THREE____SEVEN__

681. Uptake of atorvastatin-lactone into hepatocytes (MNXR154831)
   atorvastatin-lactone [extracellular] + Bicarbonate [cytosol] ⇌ atorvastatin-lactone [cytosol] + Bicarbonate [extracellular]
   Genes: gp___ONE____ZERO____ZERO____SEVEN____SIX____THREE____SIX____THREE____THREE__

682. Bilirubin beta-diglucuronide transport via bicarbonate countertransport (MNXR96251)
   Bis(Beta-Glucosyluronate)Bilirubin [extracellular] + Bicarbonate [cytosol] ⇌ Bis(Beta-Glucosyluronate)Bilirubin [cytosol] + Bicarbonate [extracellular]
   Genes: gp___ONE____ZERO____ZERO____SEVEN____SIX____THREE____SIX____THREE____THREE__

683. Bilirubin beta-diglucuronide transport MDR (MNXR96252)
   ATP [cytosol] + Bis(Beta-Glucosyluronate)Bilirubin [cytosol] + H2O [cytosol] → ADP [cytosol] + Bis(Beta-Glucosyluronate)Bilirubin [extracellular] + H+ [cytosol] + Orthophosphate [cytosol]
   Genes: gp___ONE____ZERO____ZERO____SIX____EIGHT____NINE____TWO____ZERO____EIGHT__ or gp___ONE____ZERO____ZERO____SIX____EIGHT____NINE____TWO____TWO____ZERO__ or gp___ONE____ZERO____ZERO____SEVEN____SIX____SEVEN____FIVE____FIVE____EIGHT__

684. Resistance-Nodulation-Cell Division (RND) TCDB:2.A.60.1.5 (MNXR106096)
   Bis(Beta-Glucosyluronate)Bilirubin [extracellular] + Reduced Glutathione [cytosol] + Bicarbonate [cytosol] ⇌ Bis(Beta-Glucosyluronate)Bilirubin [cytosol] + Reduced Glutathione [extracellular] + Bicarbonate [extracellular]
   Genes: gp___ONE____ZERO____ZERO____SEVEN____SIX____THREE____SIX____THREE____THREE__

685. Organic anion transporter 5 Utilized transport (MNXR96253)
   Bis(Beta-Glucosyluronate)Bilirubin [extracellular] ⇌ Bis(Beta-Glucosyluronate)Bilirubin [cytosol]
   Genes: gp___ONE____ZERO____ZERO____SEVEN____SEVEN____THREE____THREE____EIGHT____FOUR__ or gp___ONE____ZERO____ZERO____SEVEN____SEVEN____THREE____TWO____ZERO____FOUR__ or gp___ONE____ZERO____ZERO____SEVEN____FIVE____NINE____ZERO____ZERO____NINE__

686. Resistance-Nodulation-Cell Division (RND) TCDB:2.A.60.1.5 (MNXR106095)
   Reduced Glutathione [cytosol] + Bicarbonate [cytosol] + Leukotriene C4 [extracellular] ⇌ Reduced Glutathione [extracellular] + Bicarbonate [extracellular] + Leukotriene C4 [cytosol]
   Genes: gp___ONE____ZERO____ZERO____SEVEN____SIX____THREE____SIX____THREE____THREE__

687. Resistance-Nodulation-Cell Division (RND) TCDB:2.A.60.1.5 (MNXR106097)
   9S,11,15S-Trihydroxy-Thromboxa-5Z,13E-Dien-1-Oic Acid [extracellular] + Reduced Glutathione [cytosol] + Bicarbonate [cytosol] ⇌ 9S,11,15S-Trihydroxy-Thromboxa-5Z,13E-Dien-1-Oic Acid [cytosol] + Reduced Glutathione [extracellular] + Bicarbonate [extracellular]
   Genes: gp___ONE____ZERO____ZERO____SEVEN____SIX____THREE____SIX____THREE____THREE__

688. Organic anion transporter 5 Utilized transport (MNXR189078)
   9S,11,15S-Trihydroxy-Thromboxa-5Z,13E-Dien-1-Oic Acid [extracellular] ⇌ 9S,11,15S-Trihydroxy-Thromboxa-5Z,13E-Dien-1-Oic Acid [cytosol]
   Genes: gp___ONE____ZERO____ZERO____SEVEN____SEVEN____THREE____THREE____EIGHT____FOUR__ or gp___ONE____ZERO____ZERO____SEVEN____SEVEN____THREE____TWO____ZERO____FOUR__ or gp___ONE____ZERO____ZERO____SEVEN____FIVE____NINE____ZERO____ZERO____NINE__

689. Resistance-Nodulation-Cell Division (RND) TCDB:2.A.60.1.5 (MNXR106098)
   Reduced Glutathione [cytosol] + Bicarbonate [cytosol] + Leukotriene E4 [extracellular] ⇌ Reduced Glutathione [extracellular] + Bicarbonate [extracellular] + Leukotriene E4 [cytosol]
   Genes: gp___ONE____ZERO____ZERO____SEVEN____SIX____THREE____SIX____THREE____THREE__

690. Resistance-Nodulation-Cell Division (RND) TCDB:2.A.60.1.5 (MNXR106099)
   Mono(Glucosyluronic Acid)Bilirubin [extracellular] + Reduced Glutathione [cytosol] + Bicarbonate [cytosol] ⇌ Bicarbonate [extracellular] + Mono(Glucosyluronic Acid)Bilirubin [cytosol] + Reduced Glutathione [extracellular]
   Genes: gp___ONE____ZERO____ZERO____SEVEN____SIX____THREE____SIX____THREE____THREE__

691. Bilirubin monoglucuronide transport via bicarbonate countertransport (MNXR96255)
   Mono(Glucosyluronic Acid)Bilirubin [extracellular] + Bicarbonate [cytosol] ⇌ Mono(Glucosyluronic Acid)Bilirubin [cytosol] + Bicarbonate [extracellular]
   Genes: gp___ONE____ZERO____ZERO____SEVEN____SIX____THREE____SIX____THREE____THREE__ or gp___ONE____ZERO____ZERO____SEVEN____SEVEN____FOUR____TWO____NINE____EIGHT__

692. Bilirubin monoglucuronide transport MDR (MNXR96256)
   ATP [cytosol] + Mono(Glucosyluronic Acid)Bilirubin [cytosol] + H2O [cytosol] → Orthophosphate [cytosol] + ADP [cytosol] + Mono(Glucosyluronic Acid)Bilirubin [extracellular] + H+ [cytosol]
   Genes: gp___ONE____ZERO____ZERO____SIX____EIGHT____NINE____TWO____ZERO____EIGHT__

693. Resistance-Nodulation-Cell Division (RND) TCDB:2.A.60.1.5 (MNXR106151)
   Glutathionyl-Leuc4 [cytosol] + Mono(Glucosyluronic Acid)Bilirubin [extracellular] + Bicarbonate [cytosol] → Glutathionyl-Leuc4 [extracellular] + Mono(Glucosyluronic Acid)Bilirubin [cytosol] + Bicarbonate [extracellular]
   Genes: gp___ONE____ZERO____ZERO____SEVEN____SIX____THREE____SIX____THREE____THREE__

694. Organic anion transporter 5 Utilized transport (MNXR96257)
   Mono(Glucosyluronic Acid)Bilirubin [extracellular] ⇌ Mono(Glucosyluronic Acid)Bilirubin [cytosol]
   Genes: gp___ONE____ZERO____ZERO____SEVEN____SEVEN____THREE____THREE____EIGHT____FOUR__ or gp___ONE____ZERO____ZERO____SEVEN____SEVEN____THREE____TWO____ZERO____FOUR__ or gp___ONE____ZERO____ZERO____SEVEN____FIVE____NINE____ZERO____ZERO____NINE__

695. Bilirubin transport via bicarbonate countertransport (MNXR96261)
   Bilirubin [extracellular] + Bicarbonate [cytosol] ⇌ Bilirubin [cytosol] + Bicarbonate [extracellular]
   Genes: gp___ONE____ZERO____ZERO____SEVEN____SIX____THREE____SIX____THREE____THREE__

696. Cholic acid 3-sulfate transport via bicarbonate countertransport (MNXR155017)
   Cholic acid 3-sulfate [extracellular] + Bicarbonate [cytosol] ⇌ Cholic acid 3-sulfate [cytosol] + Bicarbonate [extracellular]
   Genes: gp___ONE____ZERO____ZERO____SEVEN____SEVEN____FOUR____TWO____NINE____EIGHT__ or gp___ONE____ZERO____ZERO____SEVEN____SIX____THREE____SIX____THREE____THREE__

697. Cholic acid 3-sulfate ABC bile acid transporter (MNXR155016)
   ATP [cytosol] + Cholic acid 3-sulfate [cytosol] + H2O [cytosol] → ADP [cytosol] + Cholic acid 3-sulfate [extracellular] + H+ [cytosol] + Orthophosphate [cytosol]
   Genes: gp___ONE____ZERO____ZERO____SEVEN____SIX____SEVEN____FIVE____FIVE____EIGHT__ or gp___ONE____ZERO____ZERO____SEVEN____SIX____SIX____SEVEN____FIVE____FOUR__ or gp___ONE____ZERO____ZERO____SIX____EIGHT____NINE____TWO____TWO____ZERO__ or gp___ONE____ZERO____ZERO____SEVEN____SIX____ONE____FIVE____ZERO____THREE__

698. Cholate transport via bicarbonate countertransport (MNXR96694)
   Cholate [extracellular] + Bicarbonate [cytosol] ⇌ Cholate [cytosol] + Bicarbonate [extracellular]
   Genes: gp___ONE____ZERO____ZERO____SEVEN____SIX____THREE____SIX____THREE____THREE__

699. ABC bile acid transporter (MNXR96696)
   ATP [cytosol] + Cholate [cytosol] + H2O [cytosol] → Orthophosphate [cytosol] + H+ [cytosol] + ADP [cytosol] + Cholate [extracellular]
   Genes: gp___ONE____ZERO____ZERO____SEVEN____SIX____SEVEN____FIVE____FIVE____EIGHT__ or gp___ONE____ZERO____ZERO____SEVEN____SIX____TWO____FOUR____EIGHT____ZERO__

700. Cholate transport via sodium cotransport (MNXR96695)
   Cholate [extracellular] + 2 Sodium [extracellular] → Cholate [cytosol] + 2 Sodium [cytosol]
   Genes: gp___ONE____ZERO____ZERO____SEVEN____FIVE____SIX____NINE____NINE____EIGHT__ or gp___ONE____ZERO____ZERO____SIX____EIGHT____NINE____THREE____NINE____SIX__

701. Coprostanol transport via bicarbonate countertransport (MNXR155331)
   Coprostanol [extracellular] + Bicarbonate [cytosol] ⇌ Coprostanol [cytosol] + Bicarbonate [extracellular]
   Genes: gp___ONE____ZERO____ZERO____SEVEN____SEVEN____FOUR____TWO____NINE____EIGHT__ or gp___ONE____ZERO____ZERO____SEVEN____SIX____THREE____SIX____THREE____THREE__ or gp___ONE____ZERO____ZERO____SEVEN____FIVE____ONE____ZERO____EIGHT____FIVE__ or gp___ONE____ZERO____ZERO____SEVEN____FIVE____THREE____SEVEN____SIX____FIVE__

702. Coprostanol ABC bile acid transporter (MNXR155330)
   ATP [cytosol] + Coprostanol [cytosol] + H2O [cytosol] → ADP [cytosol] + Coprostanol [extracellular] + H+ [cytosol] + Orthophosphate [cytosol]
   Genes: gp___ONE____ZERO____ZERO____SEVEN____SIX____SEVEN____FIVE____FIVE____EIGHT__ or gp___ONE____ZERO____ZERO____SEVEN____SIX____TWO____FOUR____EIGHT____ZERO__ or gp___ONE____ZERO____ZERO____SIX____EIGHT____NINE____TWO____TWO____ZERO__ or gp___ONE____ZERO____ZERO____SEVEN____SIX____SIX____SEVEN____FIVE____FOUR__

703. Coprostanol transport via sodium cotransport (MNXR155332)
   Coprostanol [extracellular] + 2 Sodium [extracellular] → Coprostanol [cytosol] + 2 Sodium [cytosol]
   Genes: gp___ONE____ZERO____ZERO____SEVEN____FIVE____SIX____NINE____NINE____EIGHT__ or gp___ONE____ZERO____ZERO____SIX____EIGHT____NINE____THREE____NINE____SIX__

704. Cerivastatin uptake by hepatocytes (MNXR155385)
   cerivastatin [extracellular] + Bicarbonate [cytosol] ⇌ cerivastatin [cytosol] + Bicarbonate [extracellular]
   Genes: gp___ONE____ZERO____ZERO____SEVEN____SIX____THREE____SIX____THREE____THREE__

705. Deoxycholic acid 3-sulfate transport via bicarbonate countertransport (MNXR155687)
   Deoxycholic acid 3-sulfate [extracellular] + Bicarbonate [cytosol] ⇌ Deoxycholic acid 3-sulfate [cytosol] + Bicarbonate [extracellular]
   Genes: gp___ONE____ZERO____ZERO____SEVEN____SEVEN____FOUR____TWO____NINE____EIGHT__ or gp___ONE____ZERO____ZERO____SEVEN____SIX____THREE____SIX____THREE____THREE__

706. Deoxycholic acid 3-sulfate ABC bile acid transporter (MNXR155686)
   ATP [cytosol] + Deoxycholic acid 3-sulfate [cytosol] + H2O [cytosol] → ADP [cytosol] + Deoxycholic acid 3-sulfate [extracellular] + H+ [cytosol] + Orthophosphate [cytosol]
   Genes: gp___ONE____ZERO____ZERO____SEVEN____SIX____SEVEN____FIVE____FIVE____EIGHT__ or gp___ONE____ZERO____ZERO____SEVEN____SIX____SIX____SEVEN____FIVE____FOUR__ or gp___ONE____ZERO____ZERO____SIX____EIGHT____NINE____TWO____TWO____ZERO__ or gp___ONE____ZERO____ZERO____SEVEN____SIX____ONE____FIVE____ZERO____THREE__

707. Dehydroepiandrosterone sulfate transport via bicarbonate countertransport (MNXR97396)
   3Beta-Hydroxyandrost-5-En-17-One 3-Sulfate [extracellular] + Bicarbonate [cytosol] ⇌ 3Beta-Hydroxyandrost-5-En-17-One 3-Sulfate [cytosol] + Bicarbonate [extracellular]
   Genes: gp___ONE____ZERO____ZERO____SEVEN____SIX____THREE____SIX____THREE____THREE__ or gp___ONE____ZERO____ZERO____SEVEN____SEVEN____FOUR____TWO____NINE____EIGHT__

708. Dhea Transport by ABCa11 (MNXR155793)
   ATP [cytosol] + 3Beta-Hydroxyandrost-5-En-17-One 3-Sulfate [cytosol] + H2O [cytosol] → ADP [cytosol] + 3Beta-Hydroxyandrost-5-En-17-One 3-Sulfate [extracellular] + H+ [cytosol] + Orthophosphate [cytosol]
   Genes: gp___ONE____ZERO____ZERO____SEVEN____SIX____SIX____SEVEN____FIVE____FOUR__

709. Resistance-Nodulation-Cell Division (RND) TCDB:2.A.60.1.5 (MNXR106124)
   Glutathionyl-Leuc4 [cytosol] + 3Beta-Hydroxyandrost-5-En-17-One 3-Sulfate [extracellular] + Bicarbonate [cytosol] → Glutathionyl-Leuc4 [extracellular] + 3Beta-Hydroxyandrost-5-En-17-One 3-Sulfate [cytosol] + Bicarbonate [extracellular]
   Genes: gp___ONE____ZERO____ZERO____SEVEN____SIX____THREE____SIX____THREE____THREE__

710. Organic anion transporter 5 Utilized transport (MNXR172737)
   3Beta-Hydroxyandrost-5-En-17-One 3-Sulfate [extracellular] ⇌ 3Beta-Hydroxyandrost-5-En-17-One 3-Sulfate [cytosol]
   Genes: gp___ONE____ZERO____ZERO____SEVEN____SEVEN____THREE____THREE____EIGHT____FOUR__ or gp___ONE____ZERO____ZERO____SEVEN____SEVEN____THREE____TWO____ZERO____FOUR__ or gp___ONE____ZERO____ZERO____SEVEN____FIVE____NINE____ZERO____ZERO____NINE__